One subsystem of Model Exported from COBRA Toolbox (emilpaulitz/PCM), a genome-scale metabolic model of Arabidopsis thaliana: 4 reactions and 4 genes.

reaction | equation | compartment | EC | gene rule | PMID
D-glyceraldehyde-3-phosphate aldose-ketose-isomerase | Glyceraldehyde 3-phosphate <=> Dihydroxyacetone phosphate | chloroplast | 5.3.1.1 | LOC100829343 or lcl_NC_016134.3_prot_XP_003578514.1_4934 | -
1D-myo-inositol-3-phosphate lyase (isomerizing) | D-Glucose 6-phosphate => 1D-myo-Inositol 3-phosphate | chloroplast | 5.5.1.4 | - | -
1D-myo-inositol 3-phosphate phosphohydrolase | H2O, water + 1D-myo-Inositol 3-phosphate => Orthophosphate + 2 H+, proton + myo-Inositol | chloroplast | 3.1.3.25 | IMPL1 or IMPL2 | -
ATP:1D-myo-inositol 3-phosphotransferase; | Adenosine 5-triphosphate + H+, proton + myo-Inositol => Adenosine 5-diphosphate + 1D-myo-Inositol 3-phosphate | chloroplast | 2.7.1.64 | unknown gene | -

Genes: LOC100829343, lcl_NC_016134.3_prot_XP_003578514.1_4934, IMPL1, IMPL2

Subsystem: Inositol phosphate metabolism